Helicobacter_pylori_J99_SEED_model (yw595/SEED): Reactions with no subsystem (part 1 of 3)
Organism: Helicobacter pylori J99
429 reactions and 139 genes.

reaction | equation | compartment | EC | gene rule | PMID
L-methionine S-oxide transport via ABC system | H2O [cytosol] + ATP [cytosol] + L-Methionine S-oxide [extracellular] -> ADP [cytosol] + Phosphate [cytosol] + H+ [cytosol] + L-Methionine S-oxide [cytosol] | several | - | peg.1468 and peg.1480 and peg.1481 | -
L-methionine:oxidized-thioredoxin S-oxidoreductase | H2O + L-Methionine + trdox <-> L-Methionine S-oxide + trdrd | cytosol | 1.8.4.13 | peg.209 | -
Ribonucleotide reductase: GDP | GDP + trdrd -> H2O + dGDP + trdox | cytosol | 1.17.4.1 | (peg.1011) or (peg.617) | -
ATP:nucleoside-diphosphate phosphatransferase | ATP + dGDP <-> ADP + dGTP | cytosol | 2.7.4.6 | peg.183 | -
Biomass | 34.7965 H2O + 40.1701 ATP + 0.00466173 NAD + 0.00466173 NADP + 0.00466173 CoA + 0.00466173 FAD + 0.00466173 Pyridoxal phosphate + 0.00466173 S-Adenosyl-L-methionine + 0.256013 L-Glutamate + 0.00466173 Heme + 0.00466173 Mn2+ + 0.595803 Glycine + 0.00466173 Zn2+ + 0.500058 L-Alanine + 0.209101 GTP + 0.333546 L-Lysine + 0.234679 L-Aspartate + 0.00466173 Sulfate + 0.288275 L-Arginine + 0.129877 CTP + 0.256013 L-Glutamine + 0.209702 L-Serine + 0.00466173 TPP + 0.00466173 Cu2+ + 0.149341 L-Methionine + 0.140267 UTP + 0.00466173 Ca2+ + 0.0551573 L-Tryptophan + 0.180562 L-Phenylalanine + 0.134251 L-Tyrosine + 0.0889802 L-Cysteine + 0.00466173 Tetrahydrofolate + 0.00466173 Cl- + 0.438657 L-Leucine + 0.014288 dATP + 0.00466173 Putrescine + 0.0926226 L-Histidine + 0.215426 L-Proline + 0.234679 L-Asparagine + 0.00466173 Co2+ + 0.411598 L-Valine + 0.246647 L-Threonine + 0.00466173 10-Formyltetrahydrofolate + 0.00466173 K+ + 0.00466173 Riboflavin + 0.00920765 dGTP + 0.00466173 Mg_Mg + 0.00466173 Spermidine + 0.282551 L-Isoleucine + 0.00466173 5-Methyltetrahydrofolate + 0.00920765 dCTP + 0.014288 TTP + 0.0290879 Bactoprenyl diphosphate + 0.00466173 Fe2+ + 0.00466173 fe3 + 0.00466173 ACP + 0.0290879 core oligosaccharide lipid A + 0.0408791 Phosphatidylglycerol dioctadecanoyl + 0.00466173 Ubiquinone-8 + 0.0290879 Peptidoglycan polymer (n subunits) + 0.0408791 Diisoheptadecanoylphosphatidylglycerol + 0.0408791 Dianteisoheptadecanoylphosphatidylglycerol + Protein biosynthesis + DNA replication + RNA transcription -> 40 ADP + 39.9953 Phosphate + 0.602391 PPi + 40 H+ + Biomass + 0.00466173 apo-ACP + 0.0290879 Peptidoglycan polymer (n-1 subunits) | cytosol | - | UNIVERSAL | -
[Acyl-carrier-protein] 4'-pantetheine-phosphohydrolase | H2O + ACP <-> Phosphopantetheine + apo-ACP | cytosol | 3.1.4.14 | GAPFILLING | -
Peptidoglycan subunit synthesis | Undecaprenyl-diphospho-N-acetylmuramoyl--N-acetylglucosamine-L-ala-D-glu-meso-2-6-diaminopimeloyl-D-ala-D-ala + Peptidoglycan polymer (n-1 subunits) <-> Bactoprenyl diphosphate + Peptidoglycan polymer (n subunits) | cytosol | - | peg.540 | -
Undecaprenyl-diphosphate phosphohydrolase | H2O + Bactoprenyl diphosphate -> Phosphate + H+ + Undecaprenylphosphate | cytosol | 3.6.1.27 | INITIALGAPFILLING | -
UDPMurAc(oyl-L-Ala-D-gamma-Glu-L-Lys-D-Ala-D-Ala):undecaprenyl- | Undecaprenylphosphate + UDPMurAc(oyl-L-Ala-D-gamma-Glu-L-Lys-D-Ala-D-Ala) <-> UMP + MurAc(oyl-L-Ala-D-gamma-Glu-L-Lys-D-Ala-D-Ala)-diphospho- undecaprenol | cytosol | 2.7.8.13 | peg.441 | -
ATP:nucleoside-phosphate phosphotransferase | ATP + UMP <-> ADP + UDP | cytosol | 2.7.4.4 | peg.710 | -
UDP-N-acetylglucosamine:undecaprenylphosphate N-acetylglucosamine -1-phosphate transferase | UDP-N-acetylglucosamine + Undecaprenylphosphate <-> UMP + Undecaprenyl diphospho N-acetyl-glucosamine | cytosol | 2.7.8.33 | peg.1484 | -
UDPMurAc(oyl-L-Ala-D-gamma-Glu-L-Lys-D-Ala-D-Ala):undecaprenyl- | Undecaprenylphosphate + UDP-N-acetylmuramoyl-L-alanyl-D-glutamyl-6-carboxy-L-lysyl-D-alanyl- D-alanine <-> UMP + Undecaprenyl-diphospho-N-acetylmuramoyl-L-alanyl-D-glutamyl-meso-2-6-diaminopimeloyl-D-alanyl-D-alanine | cytosol | 2.7.8.13 | peg.441 | -
UDP-N-acetylglucosamine-N-acetylmuramyl-(pentapeptide)pyrophosphoryl-undecaprenol N-acetylglucosamine transferase | UDP-N-acetylglucosamine + Undecaprenyl-diphospho-N-acetylmuramoyl-L-alanyl-D-glutamyl-meso-2-6-diaminopimeloyl-D-alanyl-D-alanine <-> UDP + Undecaprenyl-diphospho-N-acetylmuramoyl--N-acetylglucosamine-L-ala-D-glu-meso-2-6-diaminopimeloyl-D-ala-D-ala | cytosol | 2.4.1.227 | peg.1077 | -
Undecaprenyl-diphospho-N-acetylmuramoyl-(N-acetylglucosamine)- | ATP + NH3 + Undecaprenyl-diphospho-N-acetylmuramoyl--N-acetylglucosamine-L-ala-D-glu-meso-2-6-diaminopimeloyl-D-ala-D-ala -> ADP + Phosphate + H+ + Undecaprenyl-diphospho-N-acetylmuramoyl-(N-acetylglucosamine)-L-alanyl-D-glutaminyl-meso-2,6-diaminopimeloyl-D-alanyl-D-alanine | cytosol | 6.3.1.2 | peg.457 | -
UDP-N-acetylglucosamine-N-acetylmuramyl-(pentapeptide)pyrophosphoryl-undecaprenol N-acetylglucosamine transferase | UDP-N-acetylglucosamine + MurAc(oyl-L-Ala-D-gamma-Glu-L-Lys-D-Ala-D-Ala)-diphospho- undecaprenol <-> UDP + Undecaprenyl-diphospho-N-acetylmuramoyl-(N-acetylglucosamine)-L-alanyl-gamma-D-glutamyl-L-lysyl-D-alanyl-D-alanine | cytosol | 2.4.1.227 | peg.1077 | -
Undecaprenyl-diphospho-N-acetylmuramoyl-(N-acetylglucosamine)- | ATP + NH3 + Undecaprenyl-diphospho-N-acetylmuramoyl-(N-acetylglucosamine)-L-alanyl-gamma-D-glutamyl-L-lysyl-D-alanyl-D-alanine -> ADP + Phosphate + H+ + Undecaprenyl-diphospho-N-acetylmuramoyl-(N-acetylglucosamine)-L-alanyl-D-isoglutaminyl-L-lysyl-D-alanyl-D-alanine | cytosol | 6.3.1.2 | peg.457 | -
Ribonucleotide reductase: ADP | ADP + trdrd -> H2O + dADP + trdox | cytosol | 1.17.4.1 | (peg.1011) or (peg.617) | -
guanylate kinase (GMP:dATP) | dATP + GMP <-> GDP + dADP | cytosol | 2.7.4.8 | peg.302 | -
ATP:nucleoside-diphosphate phosphatransferase | ATP + dADP <-> ADP + dATP | cytosol | 2.7.4.6 | peg.183 | -
2'-Deoxycytidine diphosphate:oxidized-thioredoxin 2'-oxidoreductase | CDP + trdrd -> H2O + dCDP + trdox | cytosol | 1.17.4.1 | (peg.1011) or (peg.617) | -
2'-Deoxyuridine 5'-diphosphate:oxidized-thioredoxin | UDP + trdrd -> H2O + dUDP + trdox | cytosol | 1.17.4.1 | (peg.1011) or (peg.617) | -
ATP:dTMP phosphotransferase | ATP + dUMP <-> ADP + dUDP | cytosol | 2.7.4.4 | peg.710 | -
hydrogen peroxide reductase (thioredoxin) | H2O2 + trdrd -> 2 H2O + trdox | cytosol | 1.11.1.- | peg.759 | -
succinate dehyrdogenase | FADH2 + Ubiquinone-8 -> FAD + Ubiquinol-8 | cytosol | - | peg.176 and peg.177 | -
glycerol-3-phosphate acyltransferase (C14:1) | Glycerol-3-phosphate + Tetradecenoyl-ACP -> ACP + 1-tetradec-7-enoyl-sn-glycerol 3-phosphate | cytosol | 2.3.1.15 | peg.1398 and peg.186 | -
2-methylpropionyl-CoA:[acyl-carrier-protein] transferase | Isobutyryl-CoA + ACP <-> CoA + isobutyryl-ACP | cytosol | 2.3.1.0 | peg.83 | -
2-methylpropionyl-ACP:malonyl-[acyl-carrier-protein] C-acyltransferase (decarboxylating) | H+ + Malonyl-acyl-carrierprotein- + isobutyryl-ACP -> CO2 + ACP + 4-methyl-3-oxo-pentanoyl-ACP | cytosol | 2.3.1.0 | peg.187 and peg.501 | -
2-methylbutanoyl-CoA:[acyl-carrier-protein] transferase | 2-Methylbutyryl-CoA + ACP <-> CoA + 2-methylbutyryl-ACP | cytosol | 2.3.1.0 | peg.83 | -
4-methyl-3-oxo-hexanoyl-ACP:malonyl-[acyl-carrier-protein] C-acyltransferase (decarboxylating) | H+ + Malonyl-acyl-carrierprotein- + 2-methylbutyryl-ACP -> CO2 + ACP + 4-methyl-3-oxo-hexanoyl-ACP | cytosol | 2.3.1.0 | peg.187 and peg.501 | -
3-methylbutanoyl-CoA:[acyl-carrier-protein] transferase | Isovaleryl-CoA + ACP <-> CoA + isovaleryl-ACP | cytosol | 2.3.1.0 | peg.83 | -
3-methylbutanoyl-ACP:malonyl-[acyl-carrier-protein] C-acyltransferase (decarboxylating) | H+ + Malonyl-acyl-carrierprotein- + isovaleryl-ACP -> CO2 + ACP + 5-methyl-3-oxo-hexanoyl-ACP | cytosol | 2.3.1.0 | peg.187 and peg.501 | -
14-methyl-pentadecanoyl-ACP:[acyl-carrier-protein] transferase | CoA + 14-methyl-pentadecanoyl-ACP <-> fa6coa + ACP | cytosol | 2.3.1.0 | peg.83 | -
isohexadecanoyl-glycerol-3-phosphate O-acyltransferase | Glycerol-3-phosphate + fa6coa -> CoA + 1-isohexadecanoyl-sn-glycerol 3-phosphate | cytosol | 2.3.1.15 | peg.1398 and peg.186 | -
12-methyl-tridecanoyl-ACP:[acyl-carrier-protein] transferase | CoA + 12-methyl-tridecanoyl-ACP <-> fa1coa + ACP | cytosol | 2.3.1.0 | peg.83 | -
isotetradecanoyl-glycerol-3-phosphate O-acyltransferase | Glycerol-3-phosphate + fa1coa -> CoA + 1-isotetradecanoyl-sn-glycerol 3-phosphate | cytosol | 2.3.1.15 | peg.1398 and peg.186 | -
tetradecanoyl-ACP:[acyl-carrier-protein] transferase | CoA + Myristoyl-ACP <-> Myristoyl-CoA + ACP | cytosol | 2.3.1.1 | peg.83 | -
myristoyl-glycerol-3-phosphate O-acyltransferase | Glycerol-3-phosphate + Myristoyl-CoA -> CoA + 1-tetradecanoyl-sn-glycerol 3-phosphate | cytosol | 2.3.1.15 | peg.1398 and peg.186 | -
hexadecanoyl-ACP:[acyl-carrier-protein] transferase | CoA + hexadecanoyl-acp <-> Palmitoyl-CoA + ACP | cytosol | 2.3.1.2 | peg.83 | -
palmitoyl-glycerol-3-phosphate O-acyltransferase | Glycerol-3-phosphate + Palmitoyl-CoA -> CoA + 1-hexadecanoyl-sn-glycerol 3-phosphate | cytosol | 2.3.1.15 | peg.1398 and peg.186 | -
13-methyl-tetra-decanoyl-ACP:[acyl-carrier-protein] transferase | CoA + 13-methyl-tetra-decanoyl-ACP <-> fa3coa + ACP | cytosol | 2.3.1.0 | peg.83 | -
isopentadecanoyl-glycerol-3-phosphate O-acyltransferase | Glycerol-3-phosphate + fa3coa -> CoA + 1-isopentadecanoyl-sn-glycerol 3-phosphate | cytosol | 2.3.1.15 | peg.1398 and peg.186 | -
14-methyl-hexa-decanoyl-ACP:[acyl-carrier-protein] transferase | CoA + 14-methyl-hexa-decanoyl-ACP <-> fa12coa + ACP | cytosol | 2.3.1.0 | peg.83 | -
anteisoheptadecanoyl-glycerol-3-phosphate O-acyltransferase | Glycerol-3-phosphate + fa12coa -> CoA + 1-anteisoheptadecanoyl-sn-glycerol 3-phosphate | cytosol | 2.3.1.15 | peg.1398 and peg.186 | -
anteisoheptadecanoyl-1-acylglycerol-3-phosphate O-acyltransferase | fa12coa + 1-anteisoheptadecanoyl-sn-glycerol 3-phosphate -> CoA + 1,2-dianteisoheptadecanoyl-sn-glycerol 3-phosphate | cytosol | 2.3.1.51 | INITIALGAPFILLING | -
anteisoheptadecanoyl-Diacylglycerol kinase | ATP + 1,2-Dianteisoheptadecanoyl-sn-glycerol <-> ADP + 1,2-dianteisoheptadecanoyl-sn-glycerol 3-phosphate | cytosol | 2.7.1.107 | peg.636 | -
anteisoheptadecanoyl-phosphatidate cytidylyltransferase | CTP + 1,2-dianteisoheptadecanoyl-sn-glycerol 3-phosphate <-> PPi + CDP-1,2-dianteisoheptadecanoylglycerol | cytosol | 2.7.7.41 | peg.200 | -
anteisoheptadecanoyl-CDPdiacylglycerol-serine O-phosphatidyltransferase | L-Serine + CDP-1,2-dianteisoheptadecanoylglycerol -> CMP + H+ + Dianteisoheptadecanoylphosphatidylserine | cytosol | 2.7.8.8 | peg.351 | -
anteisoheptadecanoyl-CDPdiacylglycerol:sn-glycerol-3-phosphate 3-phosphatidyltransferase | Glycerol-3-phosphate + CDP-1,2-dianteisoheptadecanoylglycerol <-> CMP + Dianteisoheptadecanoylphosphatidylglycerophosphate | cytosol | 2.7.8.5 | peg.404 | -
anteisoheptadecanoyl-Phosphatidylglycerophosphate phosphohydrolase | H2O + Dianteisoheptadecanoylphosphatidylglycerophosphate -> Phosphate + H+ + Dianteisoheptadecanoylphosphatidylglycerol | cytosol | 3.1.3.27 | peg.670 | -
12-methyl-tetra-decanoyl-ACP:[acyl-carrier-protein] transferase | CoA + 12-methyl-tetra-decanoyl-ACP <-> fa4coa + ACP | cytosol | 2.3.1.0 | peg.83 | -
anteisopentadecanoyl-glycerol-3-phosphate O-acyltransferase | Glycerol-3-phosphate + fa4coa -> CoA + 1-anteisopentadecanoyl-sn-glycerol 3-phosphate | cytosol | 2.3.1.15 | peg.1398 and peg.186 | -
15-methyl-hexa-decanoyl-ACP:[acyl-carrier-protein] transferase | CoA + 15-methyl-hexa-decanoyl-ACP <-> fa11coa + ACP | cytosol | 2.3.1.0 | peg.83 | -
isoheptadecanoyl-glycerol-3-phosphate O-acyltransferase | Glycerol-3-phosphate + fa11coa -> CoA + 1-isoheptadecanoyl-sn-glycerol 3-phosphate | cytosol | 2.3.1.15 | peg.1398 and peg.186 | -
isoheptadecanoyl-1-acylglycerol-3-phosphate O-acyltransferase | fa11coa + 1-isoheptadecanoyl-sn-glycerol 3-phosphate -> CoA + 1,2-diisoheptadecanoyl-sn-glycerol 3-phosphate | cytosol | 2.3.1.51 | INITIALGAPFILLING | -
isoheptadecanoyl-phosphatidate cytidylyltransferase | CTP + 1,2-diisoheptadecanoyl-sn-glycerol 3-phosphate <-> PPi + CDP-1,2-diisoheptadecanoylglycerol | cytosol | 2.7.7.41 | peg.200 | -
isoheptadecanoyl-CDPdiacylglycerol:sn-glycerol-3-phosphate 3-phosphatidyltransferase | Glycerol-3-phosphate + CDP-1,2-diisoheptadecanoylglycerol <-> CMP + Diisoheptadecanoylphosphatidylglycerophosphate | cytosol | 2.7.8.5 | peg.404 | -
isoheptadecanoyl-Phosphatidylglycerophosphate phosphohydrolase | H2O + Diisoheptadecanoylphosphatidylglycerophosphate -> Phosphate + H+ + Diisoheptadecanoylphosphatidylglycerol | cytosol | 3.1.3.27 | peg.670 | -
isoheptadecanoyl-CDPdiacylglycerol-serine O-phosphatidyltransferase | L-Serine + CDP-1,2-diisoheptadecanoylglycerol -> CMP + H+ + Diisoheptadecanoylphosphatidylserine | cytosol | 2.7.8.8 | peg.351 | -
isoheptadecanoyl-Diacylglycerol kinase | ATP + 1,2-Diisoheptadecanoyl-sn-glycerol <-> ADP + 1,2-diisoheptadecanoyl-sn-glycerol 3-phosphate | cytosol | 2.7.1.107 | peg.636 | -
stearyl-ACP:[acyl-carrier-protein] transferase | CoA + Octodecanoyl-ACP <-> strcoa + ACP | cytosol | 2.3.1.3 | peg.83 | -
stearoyl-glycerol-3-phosphate O-acyltransferase | Glycerol-3-phosphate + strcoa -> CoA + 1-octadecanoyl-sn-glycerol 3-phosphate | cytosol | 2.3.1.15 | peg.1398 and peg.186 | -
stearoyl-1-acylglycerol-3-phosphate O-acyltransferase | strcoa + 1-octadecanoyl-sn-glycerol 3-phosphate -> CoA + 1,2-dioctadecanoyl-sn-glycerol 3-phosphate | cytosol | 2.3.1.51 | GAPFILLING | -
CDP-diacylglycerol synthetase (n-C18:0) | CTP + 1,2-dioctadecanoyl-sn-glycerol 3-phosphate <-> PPi + CDP-1,2-dioctadecanoylglycerol | cytosol | 2.7.7.41 | peg.200 | -
CDP-Diacylglycerol pyrophostatase (n-C18:0) | H2O + CDP-1,2-dioctadecanoylglycerol -> CMP + 1,2-dioctadecanoyl-sn-glycerol 3-phosphate | cytosol | 3.6.1.26 | peg.801 | -
diacylglycerol kinase (n-C18:0) | ATP + 1,2-Diacyl-sn-glycerol dioctadecanoyl <-> ADP + 1,2-dioctadecanoyl-sn-glycerol 3-phosphate | cytosol | 2.7.1.107 | peg.636 | -
Phosphatidylglycerol synthase (n-C18:0) | Glycerol-3-phosphate + CDP-1,2-dioctadecanoylglycerol <-> CMP + Phosphatidylglycerophosphate dioctadecanoyl | cytosol | 2.7.8.5 | peg.404 | -
phosphatidylglycerol phosphate phosphatase (n-C18:0) | H2O + Phosphatidylglycerophosphate dioctadecanoyl -> Phosphate + H+ + Phosphatidylglycerol dioctadecanoyl | cytosol | 3.1.3.27 | peg.670 | -
Phosphatidylserine syntase (n-C18:0) | L-Serine + CDP-1,2-dioctadecanoylglycerol -> CMP + H+ + phosphatidylserine dioctadecanoyl | cytosol | 2.7.8.8 | peg.351 | -
5-methyl-3-oxo-hexanoyl-ACP:NADP+ oxidoreductase | NADPH + H+ + 5-methyl-3-oxo-hexanoyl-ACP <-> NADP + 5-methyl-3-hydroxy-hexanoyl-ACP | cytosol | 1.1.1.0 | (peg.406) or (peg.504) | -
5-methyl-3-hydroxy-hexanoyl-ACP hydro-lyase | 5-methyl-3-hydroxy-hexanoyl-ACP <-> H2O + 5-methyl-trans-hex-2-enoyl-ACP | cytosol | 4.2.1.0 | peg.1286 | -
5-methyl-trans-hex-2-enoyl-ACP:NAD+ oxidoreductase (A-specific) | NADH + H+ + 5-methyl-trans-hex-2-enoyl-ACP -> NAD + 5-methyl-hexanoyl-ACP | cytosol | 1.3.1.0 | peg.180 | -
5-methyl-hexanoyl-ACP:malonyl-[acyl-carrier-protein] C-acyltransferase (decarboxylating) | H+ + Malonyl-acyl-carrierprotein- + 5-methyl-hexanoyl-ACP -> CO2 + ACP + 7-methyl-3-oxo-octanoyl-ACP | cytosol | 2.3.1.0 | peg.187 and peg.501 | -
7-methyl-3-oxo-octanoyl-ACP:NADP+ oxidoreductase | NADPH + H+ + 7-methyl-3-oxo-octanoyl-ACP <-> NADP + 7-methyl-3-hydroxy-octanoyl-ACP | cytosol | 1.1.1.0 | (peg.406) or (peg.504) | -
7-methyl-3-hydroxy-octanoyl-ACP hydro-lyase | 7-methyl-3-hydroxy-octanoyl-ACP <-> H2O + 7-methyl-trans-oct-2-enoyl-ACP | cytosol | 4.2.1.0 | peg.1286 | -
7-methyl-trans-oct-2-enoyl-ACP:NAD+ oxidoreductase (A-specific) | NADH + H+ + 7-methyl-trans-oct-2-enoyl-ACP -> NAD + 7-methyl-octanoyl-ACP | cytosol | 1.3.1.0 | peg.180 | -
7-methyl-octanoyl-ACP:malonyl-[acyl-carrier-protein] C-acyltransferase (decarboxylating) | H+ + Malonyl-acyl-carrierprotein- + 7-methyl-octanoyl-ACP -> CO2 + ACP + 9-methyl-3-oxo-decanoyl-ACP | cytosol | 2.3.1.0 | peg.187 and peg.501 | -
9-methyl-3-oxo-decanoyl-ACP:NADP+ oxidoreductase | NADPH + H+ + 9-methyl-3-oxo-decanoyl-ACP <-> NADP + 9-methyl-3-hydroxy-decanoyl-ACP | cytosol | 1.1.1.0 | (peg.406) or (peg.504) | -
9-methyl-3-hydroxy-decanoyl-ACP hydro-lyase | 9-methyl-3-hydroxy-decanoyl-ACP <-> H2O + 9-methyl-trans-dec-2-enoyl-ACP | cytosol | 4.2.1.0 | peg.1286 | -
9-methyl-trans-dec-2-enoyl-ACP:NAD+ oxidoreductase (A-specific) | NADH + H+ + 9-methyl-trans-dec-2-enoyl-ACP -> NAD + 9-methyl-decanoyl-ACP | cytosol | 1.3.1.0 | peg.180 | -
9-methyl-decanoyl-ACP:malonyl-[acyl-carrier-protein] C-acyltransferase (decarboxylating) | H+ + Malonyl-acyl-carrierprotein- + 9-methyl-decanoyl-ACP -> CO2 + ACP + 11-methyl-3-oxo-dodecanoyl-ACP | cytosol | 2.3.1.0 | peg.187 and peg.501 | -
11-methyl-3-oxo-dodecanoyl-ACP:NADP+ oxidoreductase | NADPH + H+ + 11-methyl-3-oxo-dodecanoyl-ACP <-> NADP + 11-methyl-3-hydroxy-dodecanoyl-ACP | cytosol | 1.1.1.0 | (peg.406) or (peg.504) | -
11-methyl-3-hydroxy-dodecanoyl-ACP hydro-lyase | 11-methyl-3-hydroxy-dodecanoyl-ACP <-> H2O + 11-methyl-trans-dodec-2-enoyl-ACP | cytosol | 4.2.1.0 | peg.1286 | -
11-methyl-trans-dodec-2-enoyl-ACP:NAD+ oxidoreductase (A-specific) | NADH + H+ + 11-methyl-trans-dodec-2-enoyl-ACP -> NAD + 11-methyl-dodecanoyl-ACP | cytosol | 1.3.1.0 | peg.180 | -
11-methyl-dodecanoyl-ACP:malonyl-[acyl-carrier-protein] C-acyltransferase (decarboxylating) | H+ + Malonyl-acyl-carrierprotein- + 11-methyl-dodecanoyl-ACP -> CO2 + ACP + 13-methyl-3-oxo-tetra-decanoyl-ACP | cytosol | 2.3.1.0 | peg.187 and peg.501 | -
13-methyl-3-oxo-tetra-decanoyl-ACP:NADP+ oxidoreductase | NADPH + H+ + 13-methyl-3-oxo-tetra-decanoyl-ACP <-> NADP + 13-methyl-3-hydroxy-tetra-decanoyl-ACP | cytosol | 1.1.1.0 | (peg.406) or (peg.504) | -
13-methyl-3-hydroxy-tetra-decanoyl-ACP hydro-lyase | 13-methyl-3-hydroxy-tetra-decanoyl-ACP <-> H2O + 13-methyl-trans-tetra-dec-2-enoyl-ACP | cytosol | 4.2.1.0 | peg.1286 | -
13-methyl-trans-tetra-dec-2-enoyl-ACP:NAD+ oxidoreductase (A-specific) | NADH + H+ + 13-methyl-trans-tetra-dec-2-enoyl-ACP -> NAD + 13-methyl-tetra-decanoyl-ACP | cytosol | 1.3.1.0 | peg.180 | -
13-methyl-tetra-decanoyl-ACP:malonyl-[acyl-carrier-protein] C-acyltransferase (decarboxylating) | H+ + Malonyl-acyl-carrierprotein- + 13-methyl-tetra-decanoyl-ACP -> CO2 + ACP + 15-methyl-3-oxo-hexa-decanoyl-ACP | cytosol | 2.3.1.0 | peg.187 and peg.501 | -
15-methyl-3-oxo-hexa-decanoyl-ACP:NADP+ oxidoreductase | NADPH + H+ + 15-methyl-3-oxo-hexa-decanoyl-ACP <-> NADP + 15-methyl-3-hydroxy-hexa-decanoyl-ACP | cytosol | 1.1.1.0 | (peg.406) or (peg.504) | -
15-methyl-3-hydroxy-hexa-decanoyl-ACP hydro-lyase | 15-methyl-3-hydroxy-hexa-decanoyl-ACP <-> H2O + 15-methyl-trans-hexa-dec-2-enoyl-ACP | cytosol | 4.2.1.0 | peg.1286 | -
15-methyl-trans-hexa-dec-2-enoyl-ACP:NAD+ oxidoreductase (A-specific) | NADH + H+ + 15-methyl-trans-hexa-dec-2-enoyl-ACP -> NAD + 15-methyl-hexa-decanoyl-ACP | cytosol | 1.3.1.0 | peg.180 | -
4-methyl-3-oxo-hexanoyl-ACP:NADP+ oxidoreductase | NADPH + H+ + 4-methyl-3-oxo-hexanoyl-ACP <-> NADP + 4-methyl-3-hydroxy-hexanoyl-ACP | cytosol | 1.1.1.0 | (peg.406) or (peg.504) | -
4-methyl-3-hydroxy-hexanoyl-ACP hydro-lyase | 4-methyl-3-hydroxy-hexanoyl-ACP <-> H2O + 4-methyl-trans-hex-2-enoyl-ACP | cytosol | 4.2.1.0 | peg.1286 | -
4-methyl-trans-hex-2-enoyl-ACP:NAD+ oxidoreductase (A-specific) | NADH + H+ + 4-methyl-trans-hex-2-enoyl-ACP -> NAD + 4-methyl-hexanoyl-ACP | cytosol | 1.3.1.0 | peg.180 | -
4-methyl-hexanoyl-ACP:malonyl-[acyl-carrier-protein] C-acyltransferase (decarboxylating) | H+ + Malonyl-acyl-carrierprotein- + 4-methyl-hexanoyl-ACP -> CO2 + ACP + 6-methyl-3-oxo-octanoyl-ACP | cytosol | 2.3.1.0 | peg.187 and peg.501 | -
6-methyl-3-oxo-octanoyl-ACP:NADP+ oxidoreductase | NADPH + H+ + 6-methyl-3-oxo-octanoyl-ACP <-> NADP + 6-methyl-3-hydroxy-octanoyl-ACP | cytosol | 1.1.1.0 | (peg.406) or (peg.504) | -
6-methyl-3-hydroxy-octanoyl-ACP hydro-lyase | 6-methyl-3-hydroxy-octanoyl-ACP <-> H2O + 6-methyl-trans-oct-2-enoyl-ACP | cytosol | 4.2.1.0 | peg.1286 | -
6-methyl-trans-oct-2-enoyl-ACP:NAD+ oxidoreductase (A-specific) | NADH + H+ + 6-methyl-trans-oct-2-enoyl-ACP -> NAD + 6-methyl-octanoyl-ACP | cytosol | 1.3.1.0 | peg.180 | -
6-methyl-octanoyl-ACP:malonyl-[acyl-carrier-protein] C-acyltransferase (decarboxylating) | H+ + Malonyl-acyl-carrierprotein- + 6-methyl-octanoyl-ACP -> CO2 + ACP + 8-methyl-3-oxo-decanoyl-ACP | cytosol | 2.3.1.0 | peg.187 and peg.501 | -
8-methyl-3-oxo-decanoyl-ACP:NADP+ oxidoreductase | NADPH + H+ + 8-methyl-3-oxo-decanoyl-ACP <-> NADP + 8-methyl-3-hydroxy-decanoyl-ACP | cytosol | 1.1.1.0 | (peg.406) or (peg.504) | -
8-methyl-3-hydroxy-decanoyl-ACP hydro-lyase | 8-methyl-3-hydroxy-decanoyl-ACP <-> H2O + 8-methyl-trans-dec-2-enoyl-ACP | cytosol | 4.2.1.0 | peg.1286 | -
8-methyl-trans-dec-2-enoyl-ACP:NAD+ oxidoreductase (A-specific) | NADH + H+ + 8-methyl-trans-dec-2-enoyl-ACP -> NAD + 8-methyl-decanoyl-ACP | cytosol | 1.3.1.0 | peg.180 | -
8-methyl-decanoyl-ACP:malonyl-[acyl-carrier-protein] C-acyltransferase (decarboxylating) | H+ + Malonyl-acyl-carrierprotein- + 8-methyl-decanoyl-ACP -> CO2 + ACP + 10-methyl-3-oxo-dodecanoyl-ACP | cytosol | 2.3.1.0 | peg.187 and peg.501 | -
10-methyl-3-oxo-dodecanoyl-ACP:NADP+ oxidoreductase | NADPH + H+ + 10-methyl-3-oxo-dodecanoyl-ACP <-> NADP + 10-methyl-3-hydroxy-dodecanoyl-ACP | cytosol | 1.1.1.0 | (peg.406) or (peg.504) | -
10-methyl-3-hydroxy-dodecanoyl-ACP hydro-lyase | 10-methyl-3-hydroxy-dodecanoyl-ACP <-> H2O + 10-methyl-trans-dodec-2-enoyl-ACP | cytosol | 4.2.1.0 | peg.1286 | -
10-methyl-trans-dodec-2-enoyl-ACP:NAD+ oxidoreductase (A-specific) | NADH + H+ + 10-methyl-trans-dodec-2-enoyl-ACP -> NAD + 10-methyl-dodecanoyl-ACP | cytosol | 1.3.1.0 | peg.180 | -
10-methyl-dodecanoyl-ACP:malonyl-[acyl-carrier-protein] C-acyltransferase (decarboxylating) | H+ + Malonyl-acyl-carrierprotein- + 10-methyl-dodecanoyl-ACP -> CO2 + ACP + 12-methyl-3-oxo-tetra-decanoyl-ACP | cytosol | 2.3.1.0 | peg.187 and peg.501 | -
12-methyl-3-oxo-tetra-decanoyl-ACP:NADP+ oxidoreductase | NADPH + H+ + 12-methyl-3-oxo-tetra-decanoyl-ACP <-> NADP + 12-methyl-3-hydroxy-tetra-decanoyl-ACP | cytosol | 1.1.1.0 | (peg.406) or (peg.504) | -
12-methyl-3-hydroxy-tetra-decanoyl-ACP hydro-lyase | 12-methyl-3-hydroxy-tetra-decanoyl-ACP <-> H2O + 12-methyl-trans-tetra-dec-2-enoyl-ACP | cytosol | 4.2.1.0 | peg.1286 | -
12-methyl-trans-tetra-dec-2-enoyl-ACP:NAD+ oxidoreductase (A-specific) | NADH + H+ + 12-methyl-trans-tetra-dec-2-enoyl-ACP -> NAD + 12-methyl-tetra-decanoyl-ACP | cytosol | 1.3.1.0 | peg.180 | -
12-methyl-tetra-decanoyl-ACP:malonyl-[acyl-carrier-protein] C-acyltransferase (decarboxylating) | H+ + Malonyl-acyl-carrierprotein- + 12-methyl-tetra-decanoyl-ACP -> CO2 + ACP + 14-methyl-3-oxo-hexa-decanoyl-ACP | cytosol | 2.3.1.0 | peg.187 and peg.501 | -
14-methyl-3-oxo-hexa-decanoyl-ACP:NADP+ oxidoreductase | NADPH + H+ + 14-methyl-3-oxo-hexa-decanoyl-ACP <-> NADP + 14-methyl-3-hydroxy-hexa-decanoyl-ACP | cytosol | 1.1.1.0 | (peg.406) or (peg.504) | -
14-methyl-3-hydroxy-hexa-decanoyl-ACP hydro-lyase | 14-methyl-3-hydroxy-hexa-decanoyl-ACP <-> H2O + 14-methyl-trans-hexa-dec-2-enoyl-ACP | cytosol | 4.2.1.0 | peg.1286 | -
14-methyl-trans-hexa-dec-2-enoyl-ACP:NAD+ oxidoreductase (A-specific) | NADH + H+ + 14-methyl-trans-hexa-dec-2-enoyl-ACP -> NAD + 14-methyl-hexa-decanoyl-ACP | cytosol | 1.3.1.0 | peg.180 | -
4-methyl-3-oxo-pentanoyl-ACP:NADP+ oxidoreductase | NADPH + H+ + 4-methyl-3-oxo-pentanoyl-ACP <-> NADP + 4-methyl-3-hydroxy-pentanoyl-ACP | cytosol | 1.1.1.0 | (peg.406) or (peg.504) | -
4-methyl-3-hydroxy-pentanoyl-ACP hydro-lyase | 4-methyl-3-hydroxy-pentanoyl-ACP <-> H2O + 4-methyl-trans-pent-2-enoyl-ACP | cytosol | 4.2.1.0 | peg.1286 | -
4-methyl-trans-pent-2-enoyl-ACP:NAD+ oxidoreductase (A-specific) | NADH + H+ + 4-methyl-trans-pent-2-enoyl-ACP -> NAD + 4-methyl-pentanoyl-ACP | cytosol | 1.3.1.0 | peg.180 | -
4-methyl-pentanoyl-ACP:malonyl-[acyl-carrier-protein] C-acyltransferase (decarboxylating) | H+ + Malonyl-acyl-carrierprotein- + 4-methyl-pentanoyl-ACP -> CO2 + ACP + 6-methyl-3-oxo-heptanoyl-ACP | cytosol | 2.3.1.0 | peg.187 and peg.501 | -
6-methyl-3-oxo-heptanoyl-ACP:NADP+ oxidoreductase | NADPH + H+ + 6-methyl-3-oxo-heptanoyl-ACP <-> NADP + 6-methyl-3-hydroxy-heptanoyl-ACP | cytosol | 1.1.1.0 | (peg.406) or (peg.504) | -
6-methyl-3-hydroxy-heptanoyl-ACP hydro-lyase | 6-methyl-3-hydroxy-heptanoyl-ACP <-> H2O + 6-methyl-trans-hept-2-enoyl-ACP | cytosol | 4.2.1.0 | peg.1286 | -
6-methyl-trans-hept-2-enoyl-ACP:NAD+ oxidoreductase (A-specific) | NADH + H+ + 6-methyl-trans-hept-2-enoyl-ACP -> NAD + 6-methyl-heptanoyl-ACP | cytosol | 1.3.1.0 | peg.180 | -
6-methyl-heptanoyl-ACP:malonyl-[acyl-carrier-protein] C-acyltransferase (decarboxylating) | H+ + Malonyl-acyl-carrierprotein- + 6-methyl-heptanoyl-ACP -> CO2 + ACP + 8-methyl-3-oxo-nonanoyl-ACP | cytosol | 2.3.1.0 | peg.187 and peg.501 | -
8-methyl-3-oxo-nonanoyl-ACP:NADP+ oxidoreductase | NADPH + H+ + 8-methyl-3-oxo-nonanoyl-ACP <-> NADP + 8-methyl-3-hydroxy-nonanoyl-ACP | cytosol | 1.1.1.0 | (peg.406) or (peg.504) | -
8-methyl-3-hydroxy-nonanoyl-ACP hydro-lyase | 8-methyl-3-hydroxy-nonanoyl-ACP <-> H2O + 8-methyl-trans-non-2-enoyl-ACP | cytosol | 4.2.1.0 | peg.1286 | -
8-methyl-trans-non-2-enoyl-ACP:NAD+ oxidoreductase (A-specific) | NADH + H+ + 8-methyl-trans-non-2-enoyl-ACP -> NAD + 8-methyl-nonanoyl-ACP | cytosol | 1.3.1.0 | peg.180 | -
8-methyl-nonanoyl-ACP:malonyl-[acyl-carrier-protein] C-acyltransferase (decarboxylating) | H+ + Malonyl-acyl-carrierprotein- + 8-methyl-nonanoyl-ACP -> CO2 + ACP + 10-methyl-3-oxo-undecanoyl-ACP | cytosol | 2.3.1.0 | peg.187 and peg.501 | -
10-methyl-3-oxo-undecanoyl-ACP:NADP+ oxidoreductase | NADPH + H+ + 10-methyl-3-oxo-undecanoyl-ACP <-> NADP + 10-methyl-3-hydroxy-undecanoyl-ACP | cytosol | 1.1.1.0 | (peg.406) or (peg.504) | -
10-methyl-3-hydroxy-undecanoyl-ACP hydro-lyase | 10-methyl-3-hydroxy-undecanoyl-ACP <-> H2O + 10-methyl-trans-undec-2-enoyl-ACP | cytosol | 4.2.1.0 | peg.1286 | -
10-methyl-trans-undec-2-enoyl-ACP:NAD+ oxidoreductase (A-specific) | NADH + H+ + 10-methyl-trans-undec-2-enoyl-ACP -> NAD + 10-methyl-undecanoyl-ACP | cytosol | 1.3.1.0 | peg.180 | -
10-methyl-undecanoyl-ACP:malonyl-[acyl-carrier-protein] C-acyltransferase (decarboxylating) | H+ + Malonyl-acyl-carrierprotein- + 10-methyl-undecanoyl-ACP -> CO2 + ACP + 12-methyl-3-oxo-tridecanoyl-ACP | cytosol | 2.3.1.0 | peg.187 and peg.501 | -